Sphingolipid metabolism in Eggerthella sp. CAG:298 (metagenomic species pangenome msp_0584)
Subsystem of Gut microbiome atlas model msp_0584, a genome-scale metabolic model of Eggerthella sp. CAG:298 (metagenomic species pangenome msp_0584). It holds 5 reactions.
The model file names no subsystems; reactions are grouped by the subsystem or pathway that their identifiers have in BiGG, VMH, KEGG or MetaCyc, so a group may be only a fragment of its pathway.

reaction | equation | compartment | EC | gene rule | PMID
rxn02409: beta-D-Galactosyl-1,4-beta-D-glucosylceramide galactohydrolase | H2O + LacCer => beta D-Galactose + Glucocerebroside | cytosol | 3.2.1.23 | - | -
rxn01089: D-Glucosyl-N-acylsphingosine glucohydrolase | H2O + Glucocerebroside => D-Glucose + Ceramide | cytosol | 3.2.1.45 | - | -
rxn06798: Sulfatide sulfohydrolase | H2O + Sulfatide => Sulfate + H+ + Cerebroside | cytosol | 3.1.6.1, 3.1.6.8 | - | -
rxn11567: beta-D-Galactosyl-1,4-beta-D-glucosylceramide galactohydrolase | H2O + LacCer => Galactose + Glucocerebroside | cytosol | 3.2.1.23 | - | -
rxn11587: Digalactosylceramide galactohydrolase | H2O + Digalactosylceramide => Galactose + Cerebroside | cytosol | 3.2.1.22 | - | -